Alanine, aspartate and glutamate metabolism - Clavispora lusitaniae ATCC 42720
KEGG pathway clu00250
Organism: Clavispora lusitaniae ATCC 42720 (Eukaryotes > Fungi > Ascomycetes > Pichiomycetes)
Derived from the reference map by orthology, which does not show that the pathway is active here.
Class: Metabolism > Amino acid metabolism

[GABA (gamma-Aminobutyrate) shunt (module M00027, complete in this genome)]
1) L-Glutamate => 4-Aminobutanoate. L-Glutamate <=> 4-Aminobutanoate + CO2 (R00261, EC 4.1.1.15). Catalysed by glutamate decarboxylase: CLUG_01331, CLUG_05892.
2) 4-Aminobutanoate <=> Succinate semialdehyde. 4-Aminobutanoate + 2-Oxoglutarate <=> Succinate semialdehyde + L-Glutamate (R01648, EC 2.6.1.19). Catalysed by 4-aminobutyrate aminotransferase / (S)-3-amino-2-methylpropionate transaminase: CLUG_05140, CLUG_01091.
3) Succinate semialdehyde => Succinate. Succinate semialdehyde + NAD+ + H2O <=> Succinate + NADH + H+ (R00713, EC 1.2.1.16). Catalysed by succinate-semialdehyde dehydrogenase / glutarate-semialdehyde dehydrogenase: CLUG_00095, CLUG_03905. Alternatively: Succinate semialdehyde + NADP+ + H2O <=> Succinate + NADPH + H+ (R00714, EC 1.2.1.16, 1.2.1.79). Catalysed by succinate-semialdehyde dehydrogenase / glutarate-semialdehyde dehydrogenase: CLUG_00095, CLUG_03905.

[Further reactions]
- L-Glutamate <=> Ammonia + 2-Oxoglutarate. L-Glutamate + NAD+ + H2O <=> 2-Oxoglutarate + Ammonia + NADH + H+ (R00243, EC 1.4.1.2). Catalysed by glutamate dehydrogenase: CLUG_05473.
- L-Glutamine + 2-Oxoglutarate => L-Glutamate. 2 L-Glutamate + NAD+ <=> L-Glutamine + 2-Oxoglutarate + NADH + H+ (R00093, EC 1.4.1.14). Catalysed by glutamate synthase (NADH): CLUG_03565.
- L-Glutamate <=> Ammonia + 2-Oxoglutarate. L-Glutamate + NADP+ + H2O <=> 2-Oxoglutarate + Ammonia + NADPH + H+ (R00248, EC 1.4.1.4). Catalysed by glutamate dehydrogenase (NADP+): CLUG_04306.
- L-Glutamate => L-Glutamine. ATP + L-Glutamate + Ammonia <=> ADP + Orthophosphate + L-Glutamine (R00253, EC 6.3.1.2). Catalysed by glutamine synthetase: CLUG_00455.
- L-Glutamine => Ammonia + L-Glutamate. L-Glutamine + H2O <=> L-Glutamate + Ammonia (R00256, EC 6.3.5.5). Catalysed by carbamoyl-phosphate synthase large subunit: CLUG_00431; carbamoyl-phosphate synthase small subunit: CLUG_02114; carbamoyl-phosphate synthase / aspartate carbamoyltransferase: CLUG_04779.
- L-Glutamine => Carbamoyl phosphate. 2 ATP + L-Glutamine + HCO3- + H2O <=> 2 ADP + Orthophosphate + L-Glutamate + Carbamoyl phosphate (R00575, EC 6.3.5.5). Catalysed by carbamoyl-phosphate synthase large subunit: CLUG_00431; carbamoyl-phosphate synthase small subunit: CLUG_02114; carbamoyl-phosphate synthase / aspartate carbamoyltransferase: CLUG_04779.
- 2-Oxoglutaramate => 2-Oxoglutarate. 2-Oxoglutaramate + H2O <=> 2-Oxoglutarate + Ammonia (R00269, EC 3.5.1.3). Catalysed by omega-amidase: CLUG_01365.
- L-Glutamine => D-Glucosamine 6-phosphate. L-Glutamine + D-Fructose 6-phosphate <=> L-Glutamate + D-Glucosamine 6-phosphate (R00768, EC 2.6.1.16). Catalysed by glutamine---fructose-6-phosphate transaminase (isomerizing): CLUG_02663.
- L-Glutamine => 5-Phosphoribosylamine. 5-Phosphoribosylamine + Diphosphate + L-Glutamate <=> L-Glutamine + 5-Phospho-alpha-D-ribose 1-diphosphate + H2O (R01072, EC 2.4.2.14). Catalysed by amidophosphoribosyltransferase: CLUG_04080.
- (S)-1-Pyrroline-5-carboxylate <=> L-Glutamate. (S)-1-Pyrroline-5-carboxylate + NAD+ + 2 H2O <=> L-Glutamate + NADH + H+ (R00707, EC 1.2.1.88). Catalysed by 1-pyrroline-5-carboxylate dehydrogenase: CLUG_01816.
- (S)-1-Pyrroline-5-carboxylate <=> L-Glutamate. (S)-1-Pyrroline-5-carboxylate + NADP+ + 2 H2O <=> L-Glutamate + NADPH + H+ (R00708, EC 1.2.1.88). Catalysed by 1-pyrroline-5-carboxylate dehydrogenase: CLUG_01816.
- L-Alanine <=> Pyruvate. L-Alanine + 2-Oxoglutarate <=> Pyruvate + L-Glutamate (R00258, EC 2.6.1.2). Catalysed by alanine transaminase: CLUG_00723.
- L-Alanine => Pyruvate. L-Alanine + Glyoxylate <=> Pyruvate + Glycine (R00369, EC 2.6.1.44). Catalysed by alanine-glyoxylate transaminase / serine-glyoxylate transaminase / serine-pyruvate transaminase: CLUG_05523.
- 2-Oxosuccinamate => Oxaloacetate. 2-Oxosuccinamate + H2O <=> Oxaloacetate + Ammonia (R00348, EC 3.5.1.3). Catalysed by omega-amidase: CLUG_01365.
- L-Aspartate <=> Oxaloacetate. L-Aspartate + 2-Oxoglutarate <=> Oxaloacetate + L-Glutamate (R00355, EC 2.6.1.1). Catalysed by aspartate aminotransferase, cytoplasmic: CLUG_01486, CLUG_04333; aspartate aminotransferase, mitochondrial: CLUG_00422.
- L-Asparagine => L-Aspartate. L-Asparagine + H2O <=> L-Aspartate + Ammonia (R00485, EC 3.5.1.1). Catalysed by L-asparaginase: CLUG_05789.
- L-Aspartate <=> L-Asparagine. ATP + L-Aspartate + L-Glutamine + H2O <=> AMP + Diphosphate + L-Asparagine + L-Glutamate (R00578, EC 6.3.5.4). Catalysed by asparagine synthase (glutamine-hydrolysing): CLUG_04167.
- L-Aspartate => N6-(1,2-Dicarboxyethyl)-AMP. GTP + IMP + L-Aspartate <=> GDP + Orthophosphate + N6-(1,2-Dicarboxyethyl)-AMP (R01135, EC 6.3.4.4). Catalysed by adenylosuccinate synthase: CLUG_05432.
- N6-(1,2-Dicarboxyethyl)-AMP => Fumarate. N6-(1,2-Dicarboxyethyl)-AMP <=> Fumarate + AMP (R01083, EC 4.3.2.2). Catalysed by adenylosuccinate lyase: CLUG_01147.
- L-Aspartate => N-Carbamoyl-L-aspartate. Carbamoyl phosphate + L-Aspartate <=> Orthophosphate + N-Carbamoyl-L-aspartate (R01397, EC 2.1.3.2). Catalysed by carbamoyl-phosphate synthase / aspartate carbamoyltransferase: CLUG_04779.
- L-Aspartate => N-(L-Arginino)succinate. ATP + L-Citrulline + L-Aspartate <=> AMP + Diphosphate + N-(L-Arginino)succinate (R01954, EC 6.3.4.5). Catalysed by argininosuccinate synthase: CLUG_04362.
- N-(L-Arginino)succinate => Fumarate. N-(L-Arginino)succinate <=> Fumarate + L-Arginine (R01086, EC 4.3.2.1). Catalysed by argininosuccinate lyase: CLUG_01663.

[Modules complete in this genome]
- GABA (gamma-Aminobutyrate) shunt (M00027)
